Beta-alanine metabolism in Acinetobacter baumannii AB 1649 8
Subsystem of AGORA2 Acinetobacter baumannii AB 1649 8, a genome-scale metabolic model of Acinetobacter baumannii AB 1649 8, version 2.01. It holds 5 reactions and 11 genes.

reaction | equation | compartment | EC | gene rule | PMID
ABUTD: Aminobutyraldehyde Dehydrogenase | 4-Aminobutanal + Water + Nicotinamide adenine dinucleotide -> 4-Aminobutanoate + 2 proton + Nicotinamide adenine dinucleotide - reduced | cytosol | 1.2.1.-, 1.2.1.19, 1.2.1.3 | (B745_RS0115600 or B745_RS0110405 or B745_RS0114890 or B745_RS0116190 or B745_RS0104205 or B745_RS0102400 or B745_RS0108605 or B745_RS0110720) or B745_RS0116215 | -
ABUTR: 4-Aminobutyraldehyde:nad[c]+ oxidoreductase | 4-Aminobutanal + Water + Nicotinamide adenine dinucleotide phosphate <-> 4-Aminobutanoate + 2 proton + Nicotinamide adenine dinucleotide phosphate - reduced | cytosol | 1.2.1.3 | B745_RS0116190 or B745_RS0104205 or B745_RS0108605 or B745_RS0102400 or B745_RS0110720 or B745_RS0110405 or B745_RS0115600 or B745_RS0114890 | -
ASP1DC: Aspartate 1-Decarboxylase | L-aspartate + proton -> beta-alanine + Carbon dioxide | cytosol | 4.1.1.11, 4.1.1.15 | 1221249.3.2401.peg | -
APATr: B-alanine-pyruvate aminotransferase | beta-alanine + Pyruvate <-> L-alanine + 3-oxopropanoate | cytosol | 2.6.1.18 | B745_RS0117060 | -
BAMPPALDOX: Beta-Aminopropion Aldehyde:NAD+ Oxidoreductase | beta-Aminopropion aldehyde + Water + Nicotinamide adenine dinucleotide -> beta-alanine + 2 proton + Nicotinamide adenine dinucleotide - reduced | cytosol | - | B745_RS0110405 or B745_RS0115600 or B745_RS0114890 or B745_RS0116190 or B745_RS0104205 or B745_RS0102400 or B745_RS0108605 or B745_RS0110720 | -

Genes: B745_RS0115600, B745_RS0110405, B745_RS0114890, B745_RS0116190, B745_RS0104205, B745_RS0102400, B745_RS0108605, B745_RS0110720, B745_RS0116215, B745_RS0117060, 1221249.3.2401.peg